One subsystem of P2_D12 (Mvgnu/glyclact), a genome-scale metabolic model of an organism or community that the file does not name: 3 reactions.
The model file names no subsystems; reactions are grouped by the subsystem or pathway that their identifiers have in BiGG, VMH, KEGG or MetaCyc, so a group may be only a fragment of its pathway.

1. O45AM
   D-Ornithine => (2R,4S)-2,4-diaminopentanoate + H+  (cytosol)

2. DOP1
   (2R,4S)-2,4-diaminopentanoate + H2O + NADP+ => 2-amino-4-oxopentanoate + NADPH + Ammonium  (cytosol)

3. A24T
   2-amino-4-oxopentanoate + CoA => Acetyl-CoA + D-Alanine  (cytosol)

Subsystem: D-Arginine and D-ornithine metabolism